One subsystem of Gut microbiome atlas model msp_0593, a genome-scale metabolic model of Bacteroidales bacterium CIM:MAG 858 (metagenomic species pangenome msp_0593): 8 reactions.
The model file names no subsystems; reactions are grouped by the subsystem or pathway that their identifiers have in BiGG, VMH, KEGG or MetaCyc, so a group may be only a fragment of its pathway.

1. ATP:D-glucose 6-phosphotransferase, EC 2.7.1.1, 2.7.1.2
   ATP + D-Glucose => ADP + D-glucose-6-phosphate  (cytosol)

2. 1D-myo-inositol-3-phosphate lyase (isomerizing), EC 5.5.1.4
   D-glucose-6-phosphate <=> Inositol 3-phosphate  (cytosol)

3. 1D-myo-Inositol 3-phosphate phosphahydrolase, EC 3.1.3.25
   H2O + Inositol 3-phosphate => Phosphate + H+ + L-Inositol  (cytosol)

4. myo-Inositol:NAD+ 2-oxidoreductase, EC 1.1.1.18
   NADH + H+ + 2-Inosose => NAD + L-Inositol  (cytosol)

5. dTTP:alpha-D-glucose-1-phosphate thymidylyltransferase, EC 2.7.7.24, 2.7.7.33
   Glucose-1-phosphate + TTP <=> PPi + dTDPglucose  (cytosol)

6. dTDPglucose 4,6-hydro-lyase, EC 4.2.1.46
   dTDPglucose => H2O + dTDP-4-oxo-6-deoxy-D-glucose  (cytosol)

7. dTDP-4-dehydro-6-deoxy-D-glucose 3,5-epimerase, EC 5.1.3.13
   dTDP-4-oxo-6-deoxy-D-glucose <=> dTDP-4-oxo-L-rhamnose  (cytosol)

8. dTDP-6-deoxy-L-mannose:NADP+ 4-oxidoreductase, EC 1.1.1.133
   NADPH + H+ + dTDP-4-oxo-L-rhamnose => NADP + dTDP-rhamnose  (cytosol)

Subsystem: Streptomycin biosynthesis